Lactobacillus brevis strain TMW 1.2111 (Tjmoutinho/Lactobacillus): Galactose metabolism
Organism: Levilactobacillus brevis
14 reactions and 11 genes.
The model file names no subsystems; reactions are grouped by the subsystem or pathway that their identifiers have in BiGG, VMH, KEGG or MetaCyc, so a group may be only a fragment of its pathway.

- UDP-glucose ⇌ UDP-galactose in the cytosol. UDPglucose 4-epimerase (EC 5.1.3.2), encoded by 1580__SBML_DOTxSBML_DOT__peg_._2260.
- UDP-galactose ⇌ UDP-D-galacto-1,4-furanose in the cytosol. UDP-D-galactopyranose furanomutase (EC 5.4.99.9), encoded by 1580__SBML_DOTxSBML_DOT__peg_._1965.
- UTP + D-Galactose 1-phosphate ⇌ PPi + UDP-galactose in the cytosol. UTP:alpha-D-galactose-1-phosphate uridylyltransferase (EC 2.7.7.10), encoded by 1580__SBML_DOTxSBML_DOT__peg_._2258 or 1580__SBML_DOTxSBML_DOT__peg_._2259.
- 6-Phospho-D-galactose ⇌ D-Tagatose 6-phosphate in the cytosol. D-Galactose 6-phosphate ketol-isomerase (EC 5.3.1.26), encoded by 1580__SBML_DOTxSBML_DOT__peg_._2067 or 1580__SBML_DOTxSBML_DOT__peg_._2068.
- UTP + D-Tagatose 6-phosphate ⇌ UDP + H+ + D-Tagatose 1,6-biphosphate in the cytosol. UTP:D-Tagatose 6-phosphate 1-phosphotransferase (EC 2.7.1.11), encoded by 1580__SBML_DOTxSBML_DOT__peg_._1844 or 1580__SBML_DOTxSBML_DOT__peg_._2038.
- CTP + D-Tagatose 6-phosphate ⇌ H+ + CDP + D-Tagatose 1,6-biphosphate in the cytosol. CTP:D-Tagatose 6-phosphate 1-phosphotransferase (EC 2.7.1.11), encoded by 1580__SBML_DOTxSBML_DOT__peg_._1844 or 1580__SBML_DOTxSBML_DOT__peg_._2038.
- ATP + D-Tagatose 6-phosphate ⇌ ADP + H+ + D-Tagatose 1,6-biphosphate in the cytosol. ATP:D-tagatose-6-phosphate 1-phosphotransferase (EC 2.7.1.11, 2.7.1.144, 2.7.1.56), encoded by (1580__SBML_DOTxSBML_DOT__peg_._1844 or 1580__SBML_DOTxSBML_DOT__peg_._2038) or 1580__SBML_DOTxSBML_DOT__peg_._2261.
- ITP + D-Tagatose 6-phosphate ⇌ H+ + IDP + D-Tagatose 1,6-biphosphate in the cytosol. ITP:D-Tagatose 6-phosphate 1-phosphotransferase (EC 2.7.1.11), encoded by 1580__SBML_DOTxSBML_DOT__peg_._1844 or 1580__SBML_DOTxSBML_DOT__peg_._2038.
- H2O + Stachyose → Galactose + Melitose in the cytosol. a-galactosidase (stachyose) (EC 3.2.1.22), encoded by 1580__SBML_DOTxSBML_DOT__peg_._2094.
- H2O + Melibiose ⇌ D-Glucose + Galactose in the cytosol. melibiose galactohydrolase (EC 3.2.1.22), encoded by 1580__SBML_DOTxSBML_DOT__peg_._2094.
- ATP + Galactose ⇌ ADP + H+ + D-Galactose 1-phosphate in the cytosol. ATP:D-galactose 1-phosphotransferase (EC 2.7.1.6), encoded by 1580__SBML_DOTxSBML_DOT__peg_._2261.
- H2O + Melitose → Sucrose + Galactose in the cytosol. Raffinose galactohydrolase (EC 3.2.1.22), encoded by 1580__SBML_DOTxSBML_DOT__peg_._2094.
- H2O + Sucrose → D-Glucose + D-Fructose in the cytosol. sucrose glucohydrolase (EC 3.2.1.10, 3.2.1.20, 3.2.1.48), encoded by 1580__SBML_DOTxSBML_DOT__peg_._2586.
- H2O + Manninotriose → Galactose + Melibiose in the cytosol. rxn03838 (EC 3.2.1.22), encoded by 1580__SBML_DOTxSBML_DOT__peg_._2094.